Cardiolipin Biosynthesis CL(11:0/a-17:0/a-17:0/18:2(9Z,11Z)) (SMP0186487)

Organism: Homo sapiens
Category: Metabolite Pathway / Metabolic

Reactions among these elements
1. Dihydroxyacetone phosphate + NADH => Glycerol 3-phosphate + NAD; enzyme: Glycerol-3-phosphate dehydrogenase [NAD(+)], cytoplasmic (GPD1)

Proteins
Glycerol-3-phosphate dehydrogenase [NAD(+)], cytoplasmic (GPD1, P21695); 1-Acyl-sn-glycerol-3-phosphate acyltransferase epsilon (AGPAT5, Q9NUQ2); Phosphatidate cytidylyltransferase 2 (CDS2, O95674); CDP-diacylglycerol--glycerol-3-phosphate 3-phosphatidyltransferase, mitochondrial (PGS1, Q32NB8); Phosphatidylglycerophosphatase and protein-tyrosine phosphatase 1 (PTPMT1, Q8WUK0); Cardiolipin synthase (CRLS1, Q9UJA2); Glycerol-3-phosphate acyltransferase

Genes in the diagram
GPAM

Metabolites
Anteisoheptadecanoyl-CoA; CDP-DG(a-17:0/18:2(9Z,11Z)); Coenzyme A; Cytidine monophosphate; Cytidine triphosphate; Dihydroxyacetone phosphate; Glycerol 3-phosphate; Hydrogen Ion; NAD; NADH; PG(16:0/16:0); Phosphate; Pyrophosphate; Undecanoyl-CoA; Water

Description
Cardiolipin (CL) is an important component of the inner mitochondrial membrane where it constitutes about 20% of the total lipid composition. It is essential for the optimal function of numerous enzymes that are involved in mitochondrial energy metabolism (Wikipedia). Cardiolipin biosynthesis occurs mainly in the mitochondria, but there also exists an alternative synthesis route for CDP-diacylglycerol that takes place in the endoplasmic reticulum. This second route may supplement this pathway. All membrane-localized enzymes are coloured dark green in the image. First, dihydroxyacetone phosphate (or glycerone phosphate) from glycolysis is used by the cytosolic enzyme glycerol-3-phosphate dehydrogenase [NAD(+)] to synthesize sn-glycerol 3-phosphate. Second, the mitochondrial outer membrane enzyme glycerol-3-phosphate acyltransferase esterifies an acyl-group to the sn-1 position of sn-glycerol 3-phosphate to form 1-acyl-sn-glycerol 3-phosphate (lysophosphatidic acid or LPA). Third, the enzyme 1-acyl-sn-glycerol-3-phosphate acyltransferase converts LPA into phosphatidic acid (PA or 1,2-diacyl-sn-glycerol 3-phosphate) by esterifying an acyl-group to the sn-2 position of the glycerol backbone. PA is then transferred to the inner mitochondrial membrane to continue cardiolipin synthesis. Fourth, magnesium-dependent phosphatidate cytidylyltransferase catalyzes the conversion of PA into CDP-diacylglycerol. Fifth, CDP-diacylglycerol--glycerol-3-phosphate 3-phosphatidyltransferase synthesizes phosphatidylglycerophosphate (PGP). Sixth, phosphatidylglycerophosphatase and protein-tyrosine phosphatase dephosphorylates PGP to form phosphatidylglycerol (PG). Last, cardiolipin synthase catalyzes the synthesis of cardiolipin by transferring a phosphatidyl group from a second CDP-diacylglycerol to PG. It requires a divalent metal cation cofactor.

References
PMID 16678169, PMID 21173190, PMID 22409430, PMID 18238778, PMID 16460752, PMID 24549054, PMID 7772607, PMID 14702039, PMID 17974005